Phosphatidylethanolamine Biosynthesis PE(18:2(9Z,12Z)/14:0) (SMP0150563, PW152232)

Organism: Bos taurus
Category: Metabolite Pathway / Metabolic
Propagated by homology from SMP0015287

Description:
Phosphatidylethanolamines (PE) are a class of phospholipids that incorporate a phosphoric acid headgroup into a diacylglycerol backbone. They are the second most abundant phospholipid in eukaryotic cell membranes, and contrary to phosphatidylcholine, it is concentrated with phosphatidylserine in the cell membrane's inner leaflet. In Homo sapiens, there exist two phosphatidylethanolamine biosynthesis pathways. In the visualization, all enzymes that are dark green in colour are membrane-localized. The first pathway synthesizes phosphatidylethanolamine from ethanolamine via the Kennedy pathway. First, the cytosol-localized enzyme choline/ethanolamine kinase catalyzes the conversion of choline into phosphocholine. Second, choline-phosphate cytidylyltransferase, localized to the endoplasmic reticulum membrane, catalyzes the conversion of phosphocholine to CDP-choline. Last, choline/ethanolaminephosphotransferase catalyzes phosphatidylcholine biosynthesis from CDP-choline. It requires either magnesium or manganese ions as cofactors. Phosphatidylethanolamine is also synthesized from phosphatidylserine at the mitochondrial inner membrane by phosphatidylserine decarboxylase. Phosphatidylserine, itself, is synthesized using a base-exchange reaction with phosphatidylcholine. This reaction is catalyzed by phosphatidylserine synthase which is located in the endoplasmic reticulum membrane.

Proteins:
Ethanolamine-phosphate cytidylyltransferase (PCYT2, Q5EA75)

Metabolites:
Adenosine diphosphate; Adenosine triphosphate; Carbon dioxide; CDP-ethanolamine; Choline; Cytidine monophosphate; Cytidine triphosphate; DG(18:2(9Z,12Z)/14:0/0:0); Ethanolamine; Hydrogen Ion; L-Serine; O-Phosphoethanolamine; PC(18:2(9Z,12Z)/14:0); PE(18:2(9Z,12Z)/14:0); Phosphatidylcholine; PS(18:2(9Z,12Z)/14:0); Pyrophosphate

Reactions among these elements:
1. Ethanolamine + Adenosine triphosphate => O-Phosphoethanolamine + Adenosine diphosphate + Hydrogen Ion; enzyme: Choline/ethanolamine kinase
2. Cytidine triphosphate + O-Phosphoethanolamine => Pyrophosphate + CDP-ethanolamine; enzyme: Ethanolamine-phosphate cytidylyltransferase (PCYT2)
3. CDP-ethanolamine + DG(18:2(9Z,12Z)/14:0/0:0) => Cytidine monophosphate + PE(18:2(9Z,12Z)/14:0); enzyme: Choline/ethanolaminephosphotransferase
4. PC(18:2(9Z,12Z)/14:0) + L-Serine => Choline + PS(18:2(9Z,12Z)/14:0); enzyme: Phosphatidylserine synthase
5. PS(18:2(9Z,12Z)/14:0) => PE(18:2(9Z,12Z)/14:0) + Carbon dioxide; enzyme: Phosphatidylserine decarboxylase

References:
PMID 19393038, PMID 16305752, PMID 6859873